AGORA2 Escherichia coli E128010: Phenylalanine metabolism
Organism: Escherichia coli E128010
34 reactions and 38 genes.

1. 3-hydroxycinnamate hydroxylase, EC 1.14.13.-
   3-hydroxycinnamic acid + H+ + NADH + O2 -> 2,3-dihydroxicinnamic acid + H2O + NAD+  (cytosol)
   Genes: ECE128010_RS09375

2. 2,3-dihydroxycinnamate 1,2-dioxygenase, EC 1.13.11.16
   2,3-dihydroxicinnamic acid + O2 -> H+ + 2-hydroxy-6-ketononatrienedioate  (cytosol)
   Genes: ECE128010_RS09380

3. 2-hydroxy-6-ketononotrienedioate hydrolase, EC 3.7.1.14
   H2O + 2-hydroxy-6-ketononatrienedioate -> Fumarate + H+ + 2-Oxopent-4-enoate  (cytosol)
   Genes: ECE128010_RS09385

4. 2-oxopent-4-enoate hydratase, EC 4.2.1.80
   H2O + 2-Oxopent-4-enoate -> 4-Hydroxy-2-oxopentanoate  (cytosol)
   Genes: ECE128010_RS09390 or WP_000160720.1

5. 4-hydroxy-2-oxopentanoate aldolase, EC 4.1.3.39
   4-Hydroxy-2-oxopentanoate -> Acetaldehyde + Pyruvate  (cytosol)
   Genes: (ECE128010_RS09400 or WP_001013499.1) or (WP_001013499.1 or ECE128010_RS09400)

6. 3-(3-hydroxy-phenyl)propionate hydroxylase, EC 1.14.13.-
   3-(3-hydroxy-phenyl)propionate + H+ + NADH + O2 -> 3-(2,3-Dihydroxyphenyl)propanoate + H2O + NAD+  (cytosol)
   Genes: ECE128010_RS09375

7. 2,3-dihydroxypheylpropionate 1,2-dioxygenase, EC 1.13.11.16
   3-(2,3-Dihydroxyphenyl)propanoate + O2 -> H+ + 2-Hydroxy-6-oxonona-2,4-diene-1,9-dioate  (cytosol)
   Genes: ECE128010_RS09380

8. 2-hydroxy-6-ketonona-2,4-dienedioic acid hydrolase, EC 3.7.1.-
   H2O + 2-Hydroxy-6-oxonona-2,4-diene-1,9-dioate -> H+ + 2-Oxopent-4-enoate + Succinate  (cytosol)
   Genes: ECE128010_RS09385

9. Cinnamate dioxygenase, EC 1.14.12.19, 1.14.12.-
   trans-Cinnamate + H+ + NADH + O2 -> cis-3-(3-carboxyethenyl)-3,5-cyclohexadiene-1,2-diol + NAD+  (cytosol)
   Genes: ECE128010_RS04450 or ECE128010_RS04445

10. 2,3-dihydroxycinnamate dehydrogenase, EC 1.3.1.87
   cis-3-(3-carboxyethenyl)-3,5-cyclohexadiene-1,2-diol + NAD+ -> 2,3-dihydroxicinnamic acid + H+ + NADH  (cytosol)
   Genes: ECE128010_RS04435

11. 3-deoxy-D-arabino-heptulosonate 7-phosphate synthetase, EC 4.1.2.15
   D-Erythrose 4-phosphate + H2O + Phosphoenolpyruvate -> 2-Dehydro-3-deoxy-D-arabino-heptonate 7-phosphate + phosphate  (cytosol)
   Genes: unknown genes and (ECE128010_RS03870 or ECE128010_RS23010 or ECE128010_RS02400)

12. 3-dehydroquinate synthase, EC 4.2.3.4
   2-Dehydro-3-deoxy-D-arabino-heptonate 7-phosphate -> 3-Dehydroquinate + phosphate  (cytosol)
   Genes: ECE128010_RS19740 or WP_000439850.1

13. 3-dehydroquinate dehydratase, irreversible, EC 4.2.1.10
   3-Dehydroquinate -> 3-Dehydroshikimate + H2O  (cytosol)
   Genes: ECE128010_RS22960

14. shikimate dehydrogenase, EC 1.1.1.25
   3-Dehydroshikimate + H+ + NADPH <-> NADP+ + Shikimate  (cytosol)
   Genes: ECE128010_RS20205 or ECE128010_RS22955 or WP_000451238.1 or WP_000383460.1

15. shikimate:NAD+ 3-oxidoreductase
   NAD+ + Shikimate <-> 3-Dehydroshikimate + H+ + NADH  (cytosol)
   Genes: WP_000383460.1

16. shikimate kinase, EC 2.7.1.71
   ATP + Shikimate -> ADP + H+ + Shikimate 5-phosphate  (cytosol)
   Genes: 670894.3.1028_1.peg

17. 3-phosphoshikimate 1-carboxyvinyltransferase, EC 2.5.1.19
   Phosphoenolpyruvate + Shikimate 5-phosphate <-> 5-O-(1-Carboxyvinyl)-3-phosphoshikimate + phosphate  (cytosol)
   Genes: 670894.3.4081_6.peg

18. chorismate synthase, EC 4.2.3.5
   5-O-(1-Carboxyvinyl)-3-phosphoshikimate -> chorismate + phosphate  (cytosol)
   Genes: 670894.3.1573_9.peg

19. chorismate mutase, EC 5.4.99.5
   chorismate -> Prephenate  (cytosol)
   Genes: 670894.3.3187_10.peg or 670894.3.4519_10_13.peg or 670894.3.4520_10_23.peg

20. L-arogenate aminotransferase
   L-Arogenate + 2-Oxoglutarate <-> L-glutamate + Prephenate  (cytosol)
   Genes: WP_001297164.1 or ECE128010_RS21170

21. Phenylalanine Transaminase, EC 2.6.1.1, 2.6.1.42, 2.6.1.5, 2.6.1.57, 2.6.1.58, 2.6.1.9
   2-Oxoglutarate + L-phenylalanine <-> L-glutamate + keto-phenylpyruvate  (cytosol)
   Genes: 670894.3.1607_16.peg or 670894.3.1903_20.peg or 670894.3.4104_21.peg

22. Phenylpyruvate:Oxygen Oxidoreductase (Hydroxylating, Decarboxylating), EC 1.13.11.27
   O2 + keto-phenylpyruvate -> 2-Hydroxyphenylacetate + CO2  (cytosol)
   Genes: ECE128010_RS16380 or ECE128010_RS16380

23. L-arogenate:2-oxoglutarate aminotransferase, EC 2.6.1.57
   L-Arogenate + Oxaloacetate <-> L-aspartate + Prephenate  (cytosol)
   Genes: 670894.3.1607_16.peg or 670894.3.1903_20.peg or 670894.3.4104_21.peg

24. prephenate dehydratase, EC 4.2.1.51
   H+ + Prephenate -> CO2 + H2O + keto-phenylpyruvate  (cytosol)
   Genes: 670894.3.4519_10_13.peg

25. L-quinate:NADP+ 3-oxidoreductase
   NADP+ + Quinate <-> 3-Dehydroquinate + H+ + NADPH  (cytosol)
   Genes: WP_000383460.1

26. Quinate:NAD+ 5-oxidoreductase
   NAD+ + Quinate <-> 3-Dehydroquinate + H+ + NADH  (cytosol)
   Genes: WP_000383460.1

27. Melilotate 3-monooxygenase, EC 1.14.13.4
   H+ + Melilotate + NADH + O2 -> 3-(2,3-Dihydroxyphenyl)propanoate + H2O + NAD+  (cytosol)
   Genes: ECE128010_RS09375

28. L-Phenylalanine Carboxy-Lyase, EC 4.1.1.28, 4.1.1.53
   H+ + L-phenylalanine -> CO2 + 2-phenylethanamine  (cytosol)
   Genes: ECE128010_RS13150 or WP_001005576.1

29. Phenylpropanoate Dioxygenase, EC 1.14.12.19
   H+ + NADH + O2 + Phenylpropanoate -> cis-3-(3-carboxyethyl)-3,5-cyclohexadiene-1,2-diol + NAD+  (cytosol)
   Genes: ECE128010_RS04450 or ECE128010_RS04445 or (ECE128010_RS04430 and ECE128010_RS04440)

30. 2,3-dihydroxyphenylpropionate dehydrogenase, EC 1.3.1.87
   cis-3-(3-carboxyethyl)-3,5-cyclohexadiene-1,2-diol + NAD+ -> 3-(2,3-Dihydroxyphenyl)propanoate + H+ + NADH  (cytosol)
   Genes: ECE128010_RS04435

31. Phenylacetaldehyde:NAD+ Oxidoreductase Phenylalanine Metabolism Styrene Degradation, EC 1.2.1.5
   H2O + NAD+ + phenylacetaldehyde -> 2 H+ + NADH + phenylacetate  (cytosol)
   Genes: ECE128010_RS23465

32. Phenylacetate Coenzyme A Ligase, EC 6.2.1.30
   ATP + CoA + phenylacetate -> AMP + phenylacetyl-CoA(4-) + Diphosphate  (cytosol)
   Genes: ECE128010_RS23400

33. predicted multicomponent oxygenase/reductase subunit for phenylacetic acid degradation, EC 1.14.13.149
   H2O + O2 + phenylacetyl-CoA(4-) -> cis-dihydrodiol derivative of phenylacetyl-CoA  (cytosol)

34. Beta-ketoadipyl-CoA thiolase, EC 2.3.1.16
   CoA + cis-dihydrodiol derivative of phenylacetyl-CoA + H2O -> Acetyl-CoA + 3-hydroxyadipyl-CoA  (cytosol)

Genes: ECE128010_RS09375, 670894.3.3187_10.peg, 670894.3.4519_10_13.peg, 670894.3.4520_10_23.peg, 670894.3.1573_9.peg, ECE128010_RS04450, ECE128010_RS04445, ECE128010_RS03870, ECE128010_RS23010, ECE128010_RS02400, ECE128010_RS04435, ECE128010_RS09380, ECE128010_RS19740, WP_000439850.1, ECE128010_RS22960, ECE128010_RS09385, ECE128010_RS09400, WP_001013499.1, WP_001297164.1, ECE128010_RS21170, 670894.3.1607_16.peg, 670894.3.1903_20.peg, 670894.3.4104_21.peg, ECE128010_RS09390, WP_000160720.1, ECE128010_RS23400, ECE128010_RS13150, WP_001005576.1, ECE128010_RS16380, ECE128010_RS04430, ECE128010_RS04440, 670894.3.4081_6.peg, WP_000383460.1, ECE128010_RS20205, ECE128010_RS22955, WP_000451238.1, 670894.3.1028_1.peg, ECE128010_RS23465